Glucosinolate biosynthesis in Candidatus Nitrospira defluvii
Subsystem of Path2Models BMID000000141150, a genome-scale metabolic model of Candidatus Nitrospira defluvii. It holds 3 reactions and 3 genes.
The model assigns no subsystems; reactions are grouped by the KEGG pathway of their KEGG reaction, so a group may be only a fragment of its pathway. Arrows are two-way because the pipeline did not curate directions.

1. L-Valine:2-oxoglutarate aminotransferase (MNXR32586_i), EC 2.6.1.42, 2.6.1.6
   3-methyl-2-oxobutanoate + L-glutamate <=> L-valine zwitterion + 2-oxoglutarate  (intracellular)
   Genes: NIDE1103 or NIDE3737 or MetaCyc_GI4U_1087_MONOMER

2. L-Isoleucine:2-oxoglutarate aminotransferase (MNXR31743_i), EC 2.6.1.42, 2.6.1.67
   2-oxoglutarate + L-isoleucine zwitterion <=> (S)-3-methyl-2-oxovalerate + L-glutamate  (intracellular)
   Genes: NIDE1103 or NIDE3737 or MetaCyc_GI4U_1087_MONOMER

3. L-Leucine:2-oxoglutarate aminotransferase (MNXR31792_i), EC 2.6.1.42, 2.6.1.6, 2.6.1.67
   4-methyl-2-oxopentanoate + L-glutamate <=> L-leucine zwitterion + 2-oxoglutarate  (intracellular)
   Genes: NIDE1103 or NIDE3737 or MetaCyc_GI4U_1087_MONOMER